One subsystem of filtered-Reactions.tbl (DriesClose/Validation-PaRMMoSaHN), a genome-scale metabolic model of an organism or community that the file does not name: 30 reactions and 5 genes.

1. Acetyl-CoA:acetyl-CoA C-acetyltransferase, EC 2.3.1.16, 2.3.1.9
   2 Acetyl-CoA <=> CoA + Acetoacetyl-CoA  (cytosol)
   Genes: BCPNCO_14705 or BCPNCO_19510

2. (S)-3-Hydroxybutanoyl-CoA:NAD+ oxidoreductase, EC 1.1.1.35
   NAD + (S)-3-Hydroxybutyryl-CoA <=> H+ + NADH + Acetoacetyl-CoA  (cytosol)
   Genes: BCPNCO_13885

3. (R)-3-Hydroxybutanoyl-CoA:NADP+ oxidoreductase, EC 1.1.1.36
   H+ + NADPH + Acetoacetyl-CoA => NADP + (R)-3-Hydroxybutanoyl-CoA  (cytosol)
   Genes: BCPNCO_17690 or BCPNCO_18240

4. (S)-3-Hydroxybutanoyl-CoA:NADP+ oxidoreductase, EC 1.1.1.157
   2 H+ + NADPH + Acetoacetyl-CoA => NADP + 3-Hydroxybutanoyl-CoA  (cytosol)
   Genes: BCPNCO_13885 or BCPNCO_17690 or BCPNCO_18240

5. 3_Hydroxybutyryl_CoA_reductase, EC 1.1.1.36
   NAD + M_3_Hydroxybutyryl_CoA <=> 2 H+ + NADH + Acetoacetyl-CoA  (cytosol)
   Genes: BCPNCO_17690 or BCPNCO_18240

6. butanoyl-CoA:acetyl-CoA C-butanoyltransferase, EC 2.3.1.9, 2.3.1.16
   Acetyl-CoA + Butyryl-CoA <=> CoA + 3-Oxohexanoyl-CoA  (cytosol)
   Genes: BCPNCO_14705 or BCPNCO_19510

7. (S)-Hydroxyhexanoyl-CoA:NAD+ oxidoreductase, EC 1.1.1.35
   NAD + (S)-Hydroxyhexanoyl-CoA <=> H+ + NADH + 3-Oxohexanoyl-CoA  (cytosol)
   Genes: BCPNCO_13885

8. (3R)-3-Hydroxyacyl-CoA:NADP+ oxidoreductase, EC 1.1.1.36
   H+ + NADPH + 3-Oxohexanoyl-CoA <=> NADP + (R)-Hydroxyhexanoyl-CoA  (cytosol)
   Genes: BCPNCO_17690 or BCPNCO_18240

9. (S)-3-Hydroxyhexadecanoyl-CoA:NAD+ oxidoreductase, EC 1.1.1.35
   NAD + (S)-3-Hydroxyhexadecanoyl-CoA <=> H+ + NADH + 3-Oxopalmitoyl-CoA  (cytosol)
   Genes: BCPNCO_13885

10. (S)-3-Hydroxydodecanoyl-CoA:NAD+ oxidoreductase, EC 1.1.1.35
   NAD + (S)-3-Hydroxydodecanoyl-CoA <=> H+ + NADH + 3-Oxododecanoyl-CoA  (cytosol)
   Genes: BCPNCO_13885

11. (R)-Hydroxyacyl-CoA:NADP oxidoreductase, EC 1.1.1.36
   H+ + NADPH + 3-Oxododecanoyl-CoA <=> NADP + (R)-3-Hydroxydodecanoyl-CoA  (cytosol)
   Genes: BCPNCO_17690 or BCPNCO_18240

12. (S)-Hydroxydecanoyl-CoA:NAD+ oxidoreductase, EC 1.1.1.35
   NAD + (S)-Hydroxydecanoyl-CoA <=> H+ + NADH + 3-Oxodecanoyl-CoA  (cytosol)
   Genes: BCPNCO_13885

13. (3R)-3-Hydroxyacyl-CoA:NADP+ oxidoreductase, EC 1.1.1.36
   H+ + NADPH + 3-Oxodecanoyl-CoA <=> NADP + (R)-Hydroxydecanoyl-CoA  (cytosol)
   Genes: BCPNCO_17690 or BCPNCO_18240

14. (S)-Hydroxyoctanoyl-CoA:NAD+ oxidoreductase, EC 1.1.1.35
   NAD + (S)-Hydroxyoctanoyl-CoA <=> H+ + NADH + 3-Oxooctanoyl-CoA  (cytosol)
   Genes: BCPNCO_13885

15. (3R)-3-Hydroxyacyl-CoA:NADP+ oxidoreductase, EC 1.1.1.36
   H+ + NADPH + 3-Oxooctanoyl-CoA <=> NADP + (R)-Hydroxyoctanoyl-CoA  (cytosol)
   Genes: BCPNCO_17690 or BCPNCO_18240

16. 3alpha,7alpha,24-trihydroxy-5beta-cholestanoyl-CoA:NAD+ oxidoreductase, EC 1.1.1.35
   NAD + 3alpha,7alpha,24-Trihydroxy-5beta-cholestanoyl-CoA <=> H+ + NADH + 3alpha,7alpha-Dihydroxy-5beta-24-oxocholestanoyl-CoA  (cytosol)
   Genes: BCPNCO_13885

17. 3alpha,7alpha,12alpha,24-tetrahydroxy-5beta-cholestanoyl-CoA:NAD+ oxidoreductase, EC 1.1.1.35
   NAD + 3alpha,7alpha,12alpha,24-Tetrahydroxy-5beta-cholestanoyl-CoA <=> H+ + NADH + 3alpha,7alpha,12alpha-Trihydroxy-5beta-24-oxocholestanoyl-CoA  (cytosol)
   Genes: BCPNCO_13885

18. 3alpha,7alpha,12alpha,24-tetrahydroxy-5beta-cholestanoyl-CoA:NAD+ oxidoreductase, EC 1.1.1.35
   NAD + (24R,25R)-3alpha,7alpha,12alpha,24-Tetrahydroxy-5beta-cholestan-26- oyl-CoA <=> H+ + NADH + 3alpha,7alpha,12alpha-Trihydroxy-5beta-24-oxocholestanoyl-CoA  (cytosol)
   Genes: BCPNCO_13885

19. (3S)-3-Hydroxyacyl-CoA:NAD+ oxidoreductase, EC 1.1.1.35
   NAD + (Hydroxymethylphenyl)succinyl-CoA <=> H+ + NADH + Benzoylsuccinyl-CoA  (cytosol)
   Genes: BCPNCO_13885

20. (S)-3-hydroxyacyl-CoA:NAD+ oxidoreductase, EC 1.1.1.35
   H+ + NADH + 3-Oxoadipyl-CoA => NAD + (3S)-3-Hydroxyadipyl-CoA  (cytosol)
   Genes: BCPNCO_13885

21. (3S)-3-Hydroxyacyl-CoA:NAD+ oxidoreductase, EC 1.1.1.35
   NAD + (S)-3-Hydroxyacyl-CoA <=> H+ + NADH + 3-Oxoacyl-CoA  (cytosol)
   Genes: BCPNCO_13885

22. (3R)-3-Hydroxyacyl-CoA:NADP+ oxidoreductase, EC 1.1.1.36
   NADP + (R)-3-Hydroxyacyl-CoA <=> H+ + NADPH + 3-Oxoacyl-CoA  (cytosol)
   Genes: BCPNCO_17690 or BCPNCO_18240

23. (S)-3-Hydroxytetradecanoyl-CoA:NAD+ oxidoreductase, EC 1.1.1.35
   H+ + NADH + 3-Oxotetradecanoyl-CoA => NAD + (S)-3-Hydroxytetradecanoyl-CoA  (cytosol)
   Genes: BCPNCO_13885

24. rxn07680, EC 1.1.1.35
   NAD + 3-Hydroxy-OPC8-CoA <=> H+ + NADH + 3-Oxo-OPC8-CoA  (cytosol)
   Genes: BCPNCO_13885

25. rxn07684, EC 1.1.1.35
   NAD + 3-Hydroxy-OPC6-CoA <=> H+ + NADH + 3-Oxo-OPC6-CoA  (cytosol)
   Genes: BCPNCO_13885

26. rxn07688, EC 1.1.1.35
   NAD + 3-Hydroxy-OPC4-CoA <=> H+ + NADH + 3-Oxo-OPC4-CoA  (cytosol)
   Genes: BCPNCO_13885

27. 3-hydroxy-5-methylhex-4-enoyl-CoA:NAD+ oxidoreductase, EC 1.1.1.35
   NAD + 3-Hydroxy-5-methylhex-4-enoyl-CoA <=> H+ + NADH + 5-Methyl-3-oxo-4-hexenoyl-CoA  (cytosol)
   Genes: BCPNCO_13885

28. 3-hydroxyacyl-CoA dehydrogenase (3-oxooctadecanoyl-CoA), EC 1.1.1.35
   NAD + (S)-3-Hydroxyoctadecanoyl-CoA => H+ + NADH + 3-Oxostearoyl-CoA  (cytosol)
   Genes: BCPNCO_13885

29. (3R)-3-Hydroxyacyl-CoA:NADP+ oxidoreductase, EC 1.1.1.36
   H+ + NADPH + 3-Oxotetradecanoyl-CoA <=> NADP + (R)-3-hydroxytetradecanoyl-coa  (cytosol)
   Genes: BCPNCO_17690 or BCPNCO_18240

30. 3-Hydroxy-2-methylpropanoate:NAD+ oxidoreductase, EC 1.1.1.35
   NAD + (2R)-3-hydroxy-2-methylpropanoate <=> H+ + NADH + (2S)-2-methyl-3-oxopropanoate  (cytosol)
   Genes: BCPNCO_13885

Genes: BCPNCO_14705, BCPNCO_19510, BCPNCO_13885, BCPNCO_17690, BCPNCO_18240

Subsystem: (R)- and (S)-3-hydroxybutanoate biosynthesis (engineered)